Organism: Caenorhabditis elegans
Category: Metabolic

Summary
A triglyceride (TG, triacylglycerol, TAG, or triacylglyceride) is an ester derived from glycerol and three fatty acids. Triglycerides are the main constituents of body fat in humans and other animals, as well as vegetable fat (Wikipedia). De novo biosynthesis of triglycerides is also known as the phosphatidic acid pathway. All membrane-localized enzymes are coloured dark green in the image. First, dihydroxyacetone phosphate (or glycerone phosphate) from glycolysis is used by the cytoplasmic enzyme glycerol-3-phosphate dehydrogenase [NAD(+)] to synthesize sn-glycerol 3-phosphate. Second, the mitochondrial outer membrane enzyme glycerol-3-phosphate acyltransferase esterifies an acyl-group to the sn-1 position of sn-glycerol 3-phosphate to form 1-acyl-sn-glycerol 3-phosphate (lysophosphatidic acid or LPA). The next three steps are localized to the endoplasmic reticulum membrane. The enzyme 1-acyl-sn-glycerol-3-phosphate acyltransferase converts LPA into phosphatidic acid (1,2-diacyl-sn-glycerol 3-phosphate) by esterifying an acyl-group to the sn-2 position of the glycerol backbone. Next, phosphatidate phosphatase catalyzes the conversion of phosphatidic acid into diacylglycerol. Last, the enzyme diacylglycerol O-acyltransferase synthesizes triacylglycerol from diacylglycerol and a fatty acyl-CoA.

Reactions and transport
1. NADH + Dihydroxyacetone phosphate + Hydrogen Ion => NAD + Glycerol 3-phosphate; catalysed by Glycerol-3-phosphate dehydrogenase [NAD(+)], cytoplasmic (gpdh-2)
2. Meadoyl-CoA + Glycerol 3-phosphate => Coenzyme A + LPA(20:3(5Z,8Z,11Z)/0:0); catalysed by Probable glycerol-3-phosphate acyltransferase, mitochondrial (acl-6)
3. Transport: LPA(20:3(5Z,8Z,11Z)/0:0) [Mitochondrial Outer Membrane] => LPA(20:3(5Z,8Z,11Z)/0:0) [Endoplasmic Reticulum Membrane]
4. Meadoyl-CoA + LPA(20:3(5Z,8Z,11Z)/0:0) => Coenzyme A + PA(20:3(5Z,8Z,11Z)/20:3(5Z,8Z,11Z)); catalysed by Putative 1-acyl-sn-glycerol-3-phosphate acyltransferase acl-1 (acl-1)
5. Water + PA(20:3(5Z,8Z,11Z)/20:3(5Z,8Z,11Z)) => DG(20:3(5Z,8Z,11Z)/20:3(5Z,8Z,11Z)/0:0) + Phosphate; catalysed by LiPIN (Mammalian lipodystrophy associated) homolog (lpin-1)
6. DG(20:3(5Z,8Z,11Z)/20:3(5Z,8Z,11Z)/0:0) + Meadoyl-CoA => TG(20:3(5Z,8Z,11Z)/20:3(5Z,8Z,11Z)/20:3(5Z,8Z,11Z)) + Coenzyme A; catalysed by O-acyltransferase (mboa-2)

Linked pathways
Glycolysis via Dihydroxyacetone phosphate

Proteins
Probable glycerol-3-phosphate dehydrogenase 2 (gpdh-2, P34517); O-acyltransferase (mboa-2, Q9NCE1); LiPIN (Mammalian lipodystrophy associated) homolog (lpin-1, Q9XXT5); Putative 1-acyl-sn-glycerol-3-phosphate acyltransferase acl-1 (acl-1, Q93841); Probable glycerol-3-phosphate acyltransferase, mitochondrial (acl-6, Q22949)

Metabolites
Coenzyme A; DG(20:3(5Z,8Z,11Z)/20:3(5Z,8Z,11Z)/0:0); Dihydroxyacetone phosphate; Glycerol 3-phosphate; Hydrogen Ion; LPA(20:3(5Z,8Z,11Z)/0:0); Meadoyl-CoA; NAD; NADH; PA(20:3(5Z,8Z,11Z)/20:3(5Z,8Z,11Z)); Phosphate; TG(20:3(5Z,8Z,11Z)/20:3(5Z,8Z,11Z)/20:3(5Z,8Z,11Z)); Water

Pathway: De Novo Triacylglycerol Biosynthesis TG(20:3(5Z,8Z,11Z)/20:3(5Z,8Z,11Z)/20:3(5Z,8Z,11Z)) (SMP0086369, PW087388)